One subsystem of Generated by homology with MetaCyc database (JunGeng/Microbiota-D3), a genome-scale metabolic model of an organism or community that the file does not name: 3 reactions and 5 genes.

- ATP + beta-D-fructofuranose → ADP + beta-D-fructofuranose 6-phosphate + H+ in the system. fructokinase;ATP:D-fructose 6-phosphotransferase;manno(fructo)kinase (EC 2.7.1.4), encoded by WP_002573912.1 or WP_002574529.1. Rhea 16126; KEGG R00760.
- D-glucose-6-phosphate ⇌ beta-D-fructofuranose 6-phosphate in the system. phosphohexose isomerase;phosphoglucose isomerase;glucose-6-phosphate isomerase;Glucose-6-phosphate isomerase;glucose 6-phosphate isomerase (EC 5.3.1.9), encoded by WP_002566351.1. Rhea 11819; KEGG R00771.
- alpha-D-glucopyranose 1-phosphate ⇌ D-glucose-6-phosphate in the system. phosphoglucomutase;alpha-phosphoglucomutase (EC 5.4.2.2), encoded by WP_002576469.1 or WP_002576505.1. Rhea 23539; KEGG R00959.

Genes: WP_002573912.1, WP_002574529.1, WP_002576469.1, WP_002576505.1, WP_002566351.1

Subsystem: sucrose degradation II (sucrose synthase)